# Phenylalanine metabolism - Bacillus spizizenii TU-B-10
KEGG pathway bst00360
Organism: Bacillus spizizenii TU-B-10 (Prokaryotes > Bacteria > Bacilli > Bacillus)
Derived from the reference map by orthology, which does not show that the pathway is active here.
Class: Metabolism > Amino acid metabolism

## Reactions
(3S)-3-Hydroxyadipyl-CoA => 3-Oxoadipyl-CoA. (3S)-3-Hydroxyadipyl-CoA + NAD+ <=> 3-Oxoadipyl-CoA + NADH + H+ (R06941, EC 1.1.1.157). Catalysed by 3-hydroxybutyryl-CoA dehydrogenase: mmgB (GYO_2661).
Phenylpyruvate <=> L-Phenylalanine. L-Phenylalanine + 2-Oxoglutarate <=> Phenylpyruvate + L-Glutamate (R00694, EC 2.6.1.1, 2.6.1.9). Catalysed by aspartate aminotransferase: aspB (GYO_2463); histidinol-phosphate aminotransferase: hisC (GYO_2489); aspartate aminotransferase: GYO_1248.
D-Phenylalanine <=> Phenylpyruvate. D-Phenylalanine + 2-Oxoglutarate <=> Phenylpyruvate + D-Glutamate (R01582, EC 2.6.1.21). Catalysed by D-alanine transaminase: dat (GYO_1258).
L-Phenylalanine => Phenylpyruvate. L-Phenylalanine + H2O + Oxygen <=> Phenylpyruvate + Ammonia + Hydrogen peroxide (R00689, EC 1.4.3.2). Catalysed by L-amino-acid oxidase: GYO_2300.
